AGORA2 Ruminococcaceae nov ERR1022336: Terpenoid backbone biosynthesis
Organism: Ruminococcaceae nov ERR1022336
11 reactions and 7 genes.

1. 1-deoxy-D-xylulose 5-phosphate synthase (DXPS), EC 4.1.3.37
   Glyceraldehyde 3-phosphate + H+ + Pyruvate => CO2 + 1-deoxy-D-xylulose 5-phosphate  (cytosol)
   Genes: ERR1022336.contigs.RAST.CDS.271

2. 1-deoxy-D-xylulose reductoisomerase, reversible (DXPRIr), EC 1.1.1.267
   1-deoxy-D-xylulose 5-phosphate + H+ + NADPH <=> 2-C-methyl-D-erythritol 4-phosphate + NADP+  (cytosol)
   Genes: ERR1022336.contigs.RAST.CDS.1869

3. 2-C-methyl-D-erythritol 4-phosphate cytidylyltransferase (MEPCT), EC 2.7.7.60
   2-C-methyl-D-erythritol 4-phosphate + CTP + H+ => 4-(cytidine 5-diphospho)-2-C-methyl-D-erythritol + Diphosphate  (cytosol)
   Genes: ERR1022336.contigs.RAST.CDS.327

4. 4-(cytidine 5-diphospho)-2-C-methyl-D-erythritol kinase (CDPMEK), EC 2.7.1.148
   4-(cytidine 5-diphospho)-2-C-methyl-D-erythritol + ATP => 2-phospho-4-(cytidine 5-diphospho)-2-C-methyl-D-erythritol + ADP + H+  (cytosol)
   Genes: ERR1022336.contigs.RAST.CDS.779

5. 2-C-methyl-D-erythritol 2,4-cyclodiphosphate synthase (MECDPS), EC 4.6.1.12
   2-phospho-4-(cytidine 5-diphospho)-2-C-methyl-D-erythritol => 2-C-methyl-D-erythritol 2,4-cyclodiphosphate + CMP  (cytosol)
   Genes: ERR1022336.contigs.RAST.CDS.328

6. 2C-methyl-D-erythritol 2,4 cyclodiphosphate dehydratase (MECDPDH2), EC 1.17.7.1
   2-C-methyl-D-erythritol 2,4-cyclodiphosphate + NADH => 1-hydroxy-2-methyl-2-(E)-butenyl 4-diphosphate + H2O + NAD+  (cytosol)
   Genes: ERR1022336.contigs.RAST.CDS.1871

7. 1-hydroxy-2-methyl-2-(E)-butenyl 4-diphosphate reductase (dmpp) (DMPPS), EC 1.17.1.2
   1-hydroxy-2-methyl-2-(E)-butenyl 4-diphosphate + H+ + NADH => Dimethylallyl diphosphate + H2O + NAD+  (cytosol)

8. geranylgeranyltranstransferase (GGTT), EC 2.5.1.81
   2-trans,6-trans,10-trans-geranylgeranyl diphosphate(3-) + Isopentenyl diphosphate => all-trans-Pentaprenyl diphosphate + Diphosphate  (cytosol)
   Genes: ERR1022336.contigs.RAST.CDS.439

9. trans-pentaprenyltranstransferase (PPTT), EC 2.5.1.90
   Isopentenyl diphosphate + all-trans-Pentaprenyl diphosphate => all-trans-Hexaprenyl diphosphate + Diphosphate  (cytosol)
   Genes: ERR1022336.contigs.RAST.CDS.439

10. trans-hexaprenyltranstransferase (HEXTT), EC 2.5.1.30
   all-trans-Hexaprenyl diphosphate + Isopentenyl diphosphate => all-trans-Heptaprenyl diphosphate + Diphosphate  (cytosol)
   Genes: ERR1022336.contigs.RAST.CDS.439 and unknown gene

11. all-trans-Heptaprenyltransferase (HETT), EC 2.5.1.90
   all-trans-Heptaprenyl diphosphate + Isopentenyl diphosphate => all-trans-Octaprenyl diphosphate + Diphosphate  (cytosol)

Genes: ERR1022336.contigs.RAST.CDS.779, ERR1022336.contigs.RAST.CDS.1869, ERR1022336.contigs.RAST.CDS.271, ERR1022336.contigs.RAST.CDS.439, ERR1022336.contigs.RAST.CDS.1871, ERR1022336.contigs.RAST.CDS.328, ERR1022336.contigs.RAST.CDS.327